Acylglycerides metabolism in Homo sapiens
Subsystem of blankName (saracardoso/Metabolic_Models), a genome-scale metabolic model of Homo sapiens. It holds 21 reactions and 39 genes.

1. MAR00001, EC 3.1.1.34, 3.1.1.23
   chylomicron → chylomicron remnant + 77243 TAG-chylomicron pool  (extracellular)
   Genes: MGLL or ABHD12 or SDC1 or HSPG2 or ABHD6 or LPL or GPIHBP1
   Evidence: PMID 3942763, 1279089, 5057882, 8728311, 16200213 Closed in the default model.

2. MAR00002, EC 3.1.1.34
   H2O + TAG-chylomicron pool → 1,2-diacylglycerol-chylomicron pool + fatty acid-chylomicron pool  (extracellular)
   Genes: LPL Closed in the default model.

3. MAR00003, EC 3.1.1.3
   1,2-diacylglycerol-chylomicron pool + H2O → 1-acylglycerol-chylomicron pool + fatty acid-chylomicron pool  (extracellular)
   Genes: PNPLA4 or LIPE or PNPLA3 or LIPG or AADAC or DAGLA or DAGLB or LIPC or CEL or PNLIP or PNPLA2 or LIPF or PNLIPRP1 or PNLIPRP3 or PNLIPRP2
   Evidence: PMID 11040182, 1379598, 11812220, 15224187 Closed in the default model.

4. MAR00005, EC 3.1.1.23
   1-acylglycerol-chylomicron pool + H2O → glycerol + fatty acid-chylomicron pool  (cytosol)
   Genes: MGLL or ABHD12 or ABHD6
   Evidence: PMID 2318975, 15272052, 8526865, 889853, 9341166 Closed in the default model.

5. MAR00449, EC 1.1.5.3
   FAD + sn-glycerol-3-phosphate → DHAP + FADH2  (mitochondria)
   Genes: GPD2
   Evidence: PMID 7821823, 8687421, 8163052 Closed in the default model.

6. MAR00668, EC 3.1.1.3
   1,2-diacylglycerol-LD-PI pool + H2O → 1-acylglycerol-LD-PI pool + H+ + fatty acid pool  (cytosol)
   Genes: PNPLA4 or LIPE or PNPLA3 or LIPG or AADAC or DAGLA or DAGLB or LIPC or CEL or PNLIP or PNPLA2 or LIPF or PNLIPRP1 or PNLIPRP3 or PNLIPRP2
   Evidence: PMID 11812220, 15224187 Closed in the default model.

7. MAR00683, EC 3.1.1.23
   1-acylglycerol-LD-PI pool + H2O → glycerol + H+ + fatty acid pool  (cytosol)
   Genes: MGLL or ABHD12 or ABHD6
   Evidence: PMID 15272052, 8526865, 889853, 9341166 Closed in the default model.

8. MAR00669, EC 3.1.1.3
   1,2-diacylglycerol-LD-PC pool + H2O → 1-acylglycerol-LD-PC pool + H+ + fatty acid pool  (cytosol)
   Genes: PNPLA4 or LIPE or PNPLA3 or LIPG or AADAC or DAGLA or DAGLB or LIPC or CEL or PNLIP or PNPLA2 or LIPF or PNLIPRP1 or PNLIPRP3 or PNLIPRP2
   Evidence: PMID 11812220, 15224187 Closed in the default model.

9. MAR00680, EC 3.1.1.23
   1-acylglycerol-LD-PC pool + H2O → glycerol + H+ + fatty acid pool  (cytosol)
   Genes: MGLL or ABHD12 or ABHD6
   Evidence: PMID 15272052, 8526865, 889853, 9341166 Closed in the default model.

10. MAR00670, EC 3.1.1.3
   1,2-diacylglycerol-LD-PE pool + H2O → 1-acylglycerol-LD-PE pool + H+ + fatty acid pool  (cytosol)
   Genes: PNPLA4 or LIPE or PNPLA3 or LIPG or AADAC or DAGLA or DAGLB or LIPC or CEL or PNLIP or PNPLA2 or LIPF or PNLIPRP1 or PNLIPRP3 or PNLIPRP2
   Evidence: PMID 11812220, 15224187

11. MAR00681, EC 3.1.1.23
   1-acylglycerol-LD-PE pool + H2O → glycerol + H+ + fatty acid pool  (cytosol)
   Genes: MGLL or ABHD12 or ABHD6
   Evidence: PMID 15272052, 8526865, 889853, 9341166 Closed in the default model.

12. MAR00671, EC 3.1.1.3
   1,2-diacylglycerol-LD-PS pool + H2O → 1-acylglycerol-LD-PS pool + H+ + fatty acid pool  (cytosol)
   Genes: PNPLA4 or LIPE or PNPLA3 or LIPG or AADAC or DAGLA or DAGLB or LIPC or CEL or PNLIP or PNPLA2 or LIPF or PNLIPRP1 or PNLIPRP3 or PNLIPRP2
   Evidence: PMID 11812220, 15224187

13. MAR00682, EC 3.1.1.23
   1-acylglycerol-LD-PS pool + H2O → glycerol + H+ + fatty acid pool  (cytosol)
   Genes: MGLL or ABHD12 or ABHD6
   Evidence: PMID 15272052, 8526865, 889853, 9341166 Closed in the default model.

14. MAR00672, EC 3.1.1.3
   1,2-diacylglycerol-LD-SM pool + H2O → 1-acylglycerol-LD-SM pool + H+ + fatty acid pool  (cytosol)
   Genes: PNPLA4 or LIPE or PNPLA3 or LIPG or AADAC or DAGLA or DAGLB or LIPC or CEL or PNLIP or PNPLA2 or LIPF or PNLIPRP1 or PNLIPRP3 or PNLIPRP2
   Evidence: PMID 11812220, 15224187 Closed in the default model.

15. MAR00684, EC 3.1.1.23
   1-acylglycerol-LD-SM pool + H2O → glycerol + H+ + fatty acid pool  (cytosol)
   Genes: MGLL or ABHD12 or ABHD6
   Evidence: PMID 15272052, 8526865, 889853, 9341166 Closed in the default model.

16. MAR07588, EC 2.3.1.42
   DHAP + acyl-CoA pool → acylglycerone-phosphate + CoA  (cytosol)
   Genes: GNPAT

17. MAR00604, EC 2.7.1.107
   1,2-diacylglycerol-LD-TAG pool + ATP → ADP + H+ + phosphatidate-LD-TAG pool  (cytosol)
   Genes: DGKG or DGKA or DGKD or DGKH or DGKB or DGKQ or DGKZ or DGKE or DGKI or DGKK Closed in the default model.

18. MAR00605, EC 2.3.1.20, 2.3.1.22
   1,2-diacylglycerol-LD-TAG pool + acyl-CoA pool → CoA + TAG-LD pool  (cytosol)
   Genes: DGAT2 or MOGAT3 or MOGAT1 or MOGAT2 or DGAT1
   Evidence: PMID 9789033 Closed in the default model.

19. MAR00665, EC 3.1.1.3
   H2O + TAG-LD pool → 1,2-diacylglycerol-LD-TAG pool + H+ + fatty acid pool  (cytosol)
   Genes: PNPLA4 or LIPE or PNPLA3 or LIPG or AADAC or DAGLA or DAGLB or LIPC or CEL or PNLIP or PNPLA2 or LIPF or PNLIPRP1 or PNLIPRP3 or PNLIPRP2
   Evidence: PMID 11812220, 15224187 Closed in the default model.

20. MAR00667, EC 3.1.1.3
   1,2-diacylglycerol-LD-TAG pool + H2O → 1-acylglycerol-LD-TG1 pool + H+ + fatty acid pool  (cytosol)
   Genes: PNPLA4 or LIPE or PNPLA3 or LIPG or AADAC or DAGLA or DAGLB or LIPC or CEL or PNLIP or PNPLA2 or LIPF or PNLIPRP1 or PNLIPRP3 or PNLIPRP2
   Evidence: PMID 11812220, 15224187 Closed in the default model.

21. MAR00679, EC 3.1.1.23
   1-acylglycerol-LD-TG1 pool + H2O → glycerol + H+ + fatty acid pool  (cytosol)
   Genes: MGLL or ABHD12 or ABHD6
   Evidence: PMID 15272052, 8526865, 889853, 9341166 Closed in the default model.